Phenylalanine metabolism - Mycobacterium tuberculosis variant bovis BCG Mexico
KEGG pathway mbm00360
Organism: Mycobacterium tuberculosis variant bovis BCG Mexico (Prokaryotes > Bacteria > Actinomycetota > Mycobacterium)
The steps and any description are KEGG's general ones. This genome's genes are matched to them by orthology.
Class: Metabolism > Amino acid metabolism

Reactions:
- trans-Cinnamate => cis-3-(3-Carboxyethenyl)-3,5-cyclohexadiene-1,2-diol. trans-Cinnamate + Oxygen + NADH + H+ <=> cis-3-(3-Carboxyethenyl)-3,5-cyclohexadiene-1,2-diol + NAD+ (R06783, EC 1.14.12.19). Catalysed by 3-phenylpropionate/trans-cinnamate dioxygenase ferredoxin reductase component: BCGMEX_1886c.
- 2-Hydroxy-2,4-pentadienoate => 4-Hydroxy-2-oxopentanoate. 2-Hydroxy-2,4-pentadienoate + H2O <=> 4-Hydroxy-2-oxopentanoate (R02601, EC 4.2.1.80). Catalysed by 2-keto-4-pentenoate hydratase: BCGMEX_3598c.
- 4-Hydroxy-2-oxopentanoate => Acetaldehyde. Acetaldehyde + Pyruvate <=> 4-Hydroxy-2-oxopentanoate (R00750, EC 4.1.3.39). Catalysed by 4-hydroxy 2-oxovalerate aldolase: mhpE (BCGMEX_3532c), BCGMEX_3596c.
- Acetaldehyde <=> Acetyl-CoA. Acetaldehyde + CoA + NAD+ <=> Acetyl-CoA + NADH + H+ (R00228, EC 1.2.1.10). Catalysed by acetaldehyde dehydrogenase: BCGMEX_3597c.
- 5-Carboxy-2-pentenoyl-CoA => (3S)-3-Hydroxyadipyl-CoA. 5-Carboxy-2-pentenoyl-CoA + H2O <=> (3S)-3-Hydroxyadipyl-CoA (R06942, EC 4.2.1.17). Catalysed by enoyl-CoA hydratase: echA8 (BCGMEX_1100c), echA12 (BCGMEX_1505), echA14 (BCGMEX_2495), echA17 (BCGMEX_3060c).
- (3S)-3-Hydroxyadipyl-CoA => 3-Oxoadipyl-CoA. (3S)-3-Hydroxyadipyl-CoA + NAD+ <=> 3-Oxoadipyl-CoA + NADH + H+ (R06941, EC 1.1.1.157). Catalysed by 3-hydroxybutyryl-CoA dehydrogenase: fadB2 (BCGMEX_0479), fadB3 (BCGMEX_1726).
- Phenylpropanoate => cis-3-(Carboxy-ethyl)-3,5-cyclo-hexadiene-1,2-diol. Phenylpropanoate + Oxygen + NADH + H+ <=> cis-3-(Carboxy-ethyl)-3,5-cyclo-hexadiene-1,2-diol + NAD+ (R06782, EC 1.14.12.19). Catalysed by 3-phenylpropionate/trans-cinnamate dioxygenase ferredoxin reductase component: BCGMEX_1886c.
- Phenylpyruvate <=> L-Phenylalanine. L-Phenylalanine + 2-Oxoglutarate <=> Phenylpyruvate + L-Glutamate (R00694, EC 2.6.1.9). Catalysed by histidinol-phosphate aminotransferase: hisC1 (BCGMEX_1610), cobC (BCGMEX_2237c), pat (BCGMEX_3834).
- 2-Phenylacetamide => Phenylacetic acid. 2-Phenylacetamide + H2O <=> Phenylacetic acid + Ammonia (R02540, EC 3.5.1.4). Catalysed by amidase: amiB2 (BCGMEX_1294), amiA2 (BCGMEX_2366), amiC (BCGMEX_2904c), BCGMEX_3196, amiD (BCGMEX_3444).
- L-Phenylalanine => 2-Phenylacetamide. L-Phenylalanine + Oxygen <=> 2-Phenylacetamide + CO2 (R00698, EC 1.11.1.21). Catalysed by catalase-peroxidase: katG (BCGMEX_1928c).
- Phenethylamine <=> Phenylacetaldehyde. Phenethylamine + Oxygen + H2O <=> Phenylacetaldehyde + Ammonia + Hydrogen peroxide (R02613, EC 1.4.3.4). Catalysed by monoamine oxidase: aofH (BCGMEX_3191).
